phenylacetate degradation I (aerobic) in Pseudomonas putida KT2440
Subsystem of Generated from BioCyc Pathway/Genome Database (SystemsBioinformatics/pub-data), a genome-scale metabolic model of Pseudomonas putida KT2440. It holds 7 reactions and 12 genes.

1. phenylacetyl-CoA 1,2-epoxidase, EC 1.14.13.149
   phenylacetyl-CoA + oxygen + NADPH + H+ => 2-(1,2-epoxy-1,2-dihydrophenyl)acetyl-CoA + NADP+ + H2O  (CCO-CYTOSOL)
   Genes: (PP_3274) or (PP_3276) or (PP_3277) or (PP_3278)
   Note: BIOCYC: RXN0-2042

2. 1,2-epoxyphenylacetyl-CoA isomerase (misleading), EC 5.3.3.18
   2-(1,2-epoxy-1,2-dihydrophenyl)acetyl-CoA => 2-oxepin-2(3H)-ylideneacetyl-CoA  (CCO-CYTOSOL)
   Genes: PP_3283
   Note: BIOCYC: RXN0-6510

3. 2-oxepin-2(3H)-ylideneacetyl-CoA hydrolyase, EC 3.3.2.12
   2-oxepin-2(3H)-ylideneacetyl-CoA + H2O <=> 3-oxo-5,6-didehydrosuberyl-CoA semialdehyde  (CCO-CYTOSOL)
   Genes: PP_3270
   Note: BIOCYC: RXNMETA-12671

4. 3-oxo-5,6-dehydrosuberyl-CoA semialdehyde dehydrogenase, EC 1.2.1.91
   3-oxo-5,6-didehydrosuberyl-CoA semialdehyde + NADP+ + H2O => 3-oxo-5,6-didehydrosuberyl-CoA + NADPH + 2 H+  (CCO-CYTOSOL)
   Genes: PP_3270
   Note: BIOCYC: RXNMETA-12672

5. 3-oxo-5,6-dehydrosuberyl-CoA thiolase, EC 2.3.1.223
   3-oxo-5,6-didehydrosuberyl-CoA + CoA => trans-2,3-dehydroadipyl-coA + acetyl-CoA  (CCO-CYTOSOL)
   Genes: PP_3280
   Note: BIOCYC: RXN0-6512

6. RXN-2425, EC 4.2.1.17
   trans-2,3-dehydroadipyl-coA + H2O => (3S)-hydroxyadipyl-CoA  (CCO-CYTOSOL)
   Genes: (PP_2136) or (PP_2217) or (PP_3284)
   Note: BIOCYC: RXN-2425

7. (S)-3-hydroxyacyl-CoA:NAD+ oxidoreductase, EC 1.1.1.35
   (3S)-hydroxyadipyl-CoA + NAD+ => 3-oxoadipyl-CoA + NADH + H+  (CCO-CYTOSOL)
   Genes: (PP_2136) or (PP_2214) or (PP_3282)
   Note: BIOCYC: RXN0-2044